One subsystem of SRR9220158.asm1 (Gibbons-Lab/2021_microbiome_course_data), a genome-scale metabolic model of an organism or community that the file does not name: 3 reactions and 4 genes.
The model file names no subsystems; reactions are grouped by the subsystem or pathway that their identifiers have in BiGG, VMH, KEGG or MetaCyc, so a group may be only a fragment of its pathway.

1. 6 aminopenicillanic acid transport via outer membrane porin
   6 Aminopenicillanic acid [extracellular space] <=> 6 Aminopenicillanic acid [periplasm]
   Genes: k141_144_36 or k141_196_62 or k141_219_131 or k141_53_69

2. Penicillin Amidase, EC 3.5.1.11
   H2O + Penicillin G C16H18N2O4S <=> 6 Aminopenicillanic acid + Phenylacetic acid  (periplasm)

3. Penicillin transport via outer membrane porin
   Penicillin G C16H18N2O4S [extracellular space] <=> Penicillin G C16H18N2O4S [periplasm]
   Genes: k141_144_36 or k141_196_62 or k141_219_131 or k141_53_69

Subsystem: penicillin breakdown